palmitoleate biosynthesis I (from (5Z)-dodec-5-enoate) in an organism or community that the file does not name
Subsystem of filtered-Reactions.tbl (DriesClose/Validation-PaRMMoSaHN), a genome-scale metabolic model of an organism or community that the file does not name. It holds 32 reactions and 4 genes.

1. Butyryl-[acyl-carrier protein]:malonyl-CoA C-acyltransferase(decarboxylating, oxoacyl- and enoyl-reducing) (rxn05322_c0), EC 1.3.1.9
   H+ + NADH + But-2-enoyl-[acyl-carrier protein] -> NAD + Butyryl-ACP  (cytosol)
   Genes: NOEMGP_14425 or NOEMGP_14430
   KEGG R04429; MetaNetX MNXR108883

2. butyryl-[acyl-carrier protein]:malonyl-[acyl-carrier-protein] C-acyltransferase (decarboxylating) (rxn05346_c0), EC 2.3.1.179, 2.3.1.41
   H+ + Butyryl-ACP + Malonyl-acyl-carrierprotein- -> CO2 + 3-Oxohexanoyl-[acp] + ACP  (cytosol)
   Genes: NOEMGP_14415 or NOEMGP_14430 or NOEMGP_14440
   KEGG R04952; MetaNetX MNXR109245

3. Tetradecanoyl-[acyl-carrier protein]:malonyl-CoA C-acyltransferase(decarboxylating, oxoacyl- and enoyl-reducing) (rxn05323_c0), EC 1.3.1.9
   H+ + NADH + (2E)-Tetradecenoyl-[acp] -> NAD + Myristoyl-ACP  (cytosol)
   Genes: NOEMGP_14425 or NOEMGP_14430
   KEGG R04966; MetaNetX MNXR109255

4. Tetradecanoyl-[acyl-carrier protein]:malonyl-[acyl-carrier-protein] C-acyltransferase (decarboxylating) (rxn05344_c0), EC 2.3.1.179, 2.3.1.41
   H+ + Myristoyl-ACP + Malonyl-acyl-carrierprotein- -> CO2 + 3-oxohexadecanoyl-acp + ACP  (cytosol)
   Genes: NOEMGP_14415 or NOEMGP_14430 or NOEMGP_14440
   KEGG R04968; MetaNetX MNXR109257

5. Dodecanoyl-[acyl-carrier protein]:malonyl-CoA C-acyltransferase(decarboxylating, oxoacyl- and enoyl-reducing) (rxn05324_c0), EC 1.3.1.9
   H+ + NADH + (2E)-Dodecenoyl-[acp] -> NAD + Dodecanoyl-ACP  (cytosol)
   Genes: NOEMGP_14425 or NOEMGP_14430
   KEGG R04724; MetaNetX MNXR109080

6. dodecanoyl-[acyl-carrier-protein]:malonyl-[acyl-carrier-protein] C-acyltransferase (decarboxylating) (rxn05345_c0), EC 2.3.1.179, 2.3.1.41
   H+ + Dodecanoyl-ACP + Malonyl-acyl-carrierprotein- -> CO2 + 3-oxotetradecanoyl-acp + ACP  (cytosol)
   Genes: NOEMGP_14415 or NOEMGP_14430 or NOEMGP_14440
   KEGG R04726; MetaNetX MNXR109082

7. Octanoyl-[acyl-carrier protein]:malonyl-CoA C-acyltransferase(decarboxylating, oxoacyl- and enoyl-reducing) (rxn05325_c0), EC 1.3.1.9
   H+ + NADH + (2E)-Octenoyl-[acp] -> NAD + Octanoyl-ACP  (cytosol)
   Genes: NOEMGP_14425 or NOEMGP_14430
   KEGG R04958; MetaNetX MNXR109249

8. Octanoyl-[acyl-carrier protein]:malonyl-[acyl-carrier-protein] C-acyltransferase (decarboxylating) (rxn05343_c0), EC 2.3.1.179, 2.3.1.41
   H+ + Octanoyl-ACP + Malonyl-acyl-carrierprotein- -> CO2 + 3-oxodecanoyl-acp + ACP  (cytosol)
   Genes: NOEMGP_14415 or NOEMGP_14430 or NOEMGP_14440
   KEGG R04960; MetaNetX MNXR109251

9. Hexanoyl-[acyl-carrier protein]:malonyl-CoA C-acyltransferase(decarboxylating, oxoacyl- and enoyl-reducing) (rxn05326_c0), EC 1.3.1.9
   H+ + NADH + (2E)-Hexenoyl-[acp] -> NAD + Hexanoyl-ACP  (cytosol)
   Genes: NOEMGP_14425 or NOEMGP_14430
   KEGG R04955; MetaNetX MNXR109246

10. hexanoyl-[acyl-carrier protein]:malonyl-[acyl-carrier-protein] C-acyltransferase (decarboxylating) (rxn05350_c0), EC 2.3.1.179, 2.3.1.41
   H+ + Hexanoyl-ACP + Malonyl-acyl-carrierprotein- -> CO2 + 3-oxooctanoyl-acp + ACP  (cytosol)
   Genes: NOEMGP_14415 or NOEMGP_14430 or NOEMGP_14440
   KEGG R04957; MetaNetX MNXR109248

11. Decanoyl-[acyl-carrier protein]:malonyl-CoA C-acyltransferase(decarboxylating, oxoacyl- and enoyl-reducing) (rxn05327_c0), EC 1.3.1.9
   H+ + NADH + (2E)-Decenoyl-[acp] -> NAD + Decanoyl-ACP  (cytosol)
   Genes: NOEMGP_14425 or NOEMGP_14430
   KEGG R04961; MetaNetX MNXR109252

12. Decanoyl-[acyl-carrier protein]:malonyl-[acyl-carrier-protein] C-acyltransferase (decarboxylating) (rxn05348_c0), EC 2.3.1.179, 2.3.1.41
   H+ + Decanoyl-ACP + Malonyl-acyl-carrierprotein- -> CO2 + 3-oxododecanoyl-acp + ACP  (cytosol)
   Genes: NOEMGP_14415 or NOEMGP_14430 or NOEMGP_14440
   KEGG R04963; MetaNetX MNXR109254

13. Hexadecanoyl-[acyl-carrier protein]:malonyl-CoA C-acyltransferase(decarboxylating, oxoacyl- and enoyl-reducing) (rxn05328_c0), EC 1.3.1.9
   H+ + NADH + (2E)-Hexadecenoyl-[acp] -> NAD + hexadecanoyl-acp  (cytosol)
   Genes: NOEMGP_14425 or NOEMGP_14430
   KEGG R04969; MetaNetX MNXR109258

14. acyl-[acyl-carrier-protein]:NAD+ oxidoreductase (rxn05994_c0), EC 1.3.1.9
   H+ + NADH + trans-2,3-Dehydroacyl-[acyl-carrier protein] -> NAD + Acyl-[acyl-carrier protein]  (cytosol)
   Genes: NOEMGP_14425
   KEGG R01403; MetaNetX MNXR106970

15. rxn07579 (rxn07579_c0), EC 1.3.1.9
   H+ + NADH + (2E)-Octadecenoyl-[acp] -> NAD + Stearoyl-[acyl-carrier protein]  (cytosol)
   Genes: NOEMGP_14425
   KEGG R07765; MetaNetX MNXR111353

16. 3-oxoacyl-[acyl-carrier-protein] synthase (n-C12:1) (rxn07997_c0), EC 2.3.1.179, 2.3.1.41
   H+ + Malonyl-acyl-carrierprotein- + cis-dec-3-enoyl-[acyl-carrier protein] -> CO2 + ACP + 3-oxo-cis-dodec-5-enoyl-[acyl-carrier protein]  (cytosol)
   Genes: NOEMGP_14440

17. enoyl-[acyl-carrier-protein] reductase (NADH) (n-C12:1) (rxn08386_c0), EC 1.3.1.9
   H+ + NADH + trans-3-cis-5-dodecenoyl-[acyl-carrier protein] <-> NAD + cis-dodec-5-enoyl-[acyl-carrier protein]  (cytosol)
   Genes: NOEMGP_14425

18. 3-oxoacyl-[acyl-carrier-protein] synthase (n-C14:1) (rxn07998_c0), EC 2.3.1.179, 2.3.1.41
   H+ + Malonyl-acyl-carrierprotein- + cis-dodec-5-enoyl-[acyl-carrier protein] -> CO2 + ACP + 3-oxo-cis-myristol-7-eoyl-[acyl-carrier protein]  (cytosol)
   Genes: NOEMGP_14440

19. enoyl-[acyl-carrier-protein] reductase (NADH) (n-C14:1) (rxn08390_c0), EC 1.3.1.9
   H+ + NADH + trans-3-cis-7-myristoleoyl-[acyl-carrier protein] <-> NAD + Tetradecenoyl-ACP  (cytosol)
   Genes: NOEMGP_14425

20. 3-oxoacyl-[acyl-carrier-protein] synthase (n-C16:1) (rxn08000_c0), EC 2.3.1.179, 2.3.1.41
   H+ + Malonyl-acyl-carrierprotein- + Tetradecenoyl-ACP -> CO2 + ACP + 3-oxo-cis-palm-9-eoyl-[acyl-carrier protein]  (cytosol)
   Genes: NOEMGP_14440

21. trans hexadecenoyl-[acp] reductase (rxn08392_c0), EC 1.3.1.9
   H+ + NADH + (2E)-Hexadecenoyl-[acp] -> NAD + Palmitoyl-ACP  (cytosol)
   Genes: NOEMGP_14425

22. 3-oxoacyl-[acyl-carrier-protein] synthase (n-C18:0) (rxn08001_c0), EC 2.3.1.179, 2.3.1.41
   H+ + Malonyl-acyl-carrierprotein- + Palmitoyl-ACP -> CO2 + ACP + 3-Oxooctadecanoyl-[acyl-carrier protein]  (cytosol)
   Genes: NOEMGP_14440

23. enoyl-[acyl-carrier-protein] reductase (NADH) (n-C16:1) (rxn08394_c0), EC 1.3.1.9
   H+ + NADH + trans-3-cis-9-palmitoleoyl-[acyl-carrier protein] <-> NAD + Hexadecenoyl-ACP  (cytosol)
   Genes: NOEMGP_14425

24. 3-oxoacyl-[acyl-carrier-protein] synthase (n-C18:1) (rxn08002_c0), EC 2.3.1.179, 2.3.1.41
   H+ + Malonyl-acyl-carrierprotein- + Hexadecenoyl-ACP -> CO2 + ACP + 3-oxo-cis-vacc-11-enoyl-[acyl-carrier protein]  (cytosol)
   Genes: NOEMGP_14440

25. enoyl-[acyl-carrier-protein] reductase (NADH) (n-C18:1) (rxn08398_c0), EC 1.3.1.9
   H+ + NADH + trans-3-cis-11-vacceoyl-[acyl-carrier protein] <-> NAD + Octadecenoyl-ACP  (cytosol)
   Genes: NOEMGP_14425

26. b-ketoacyl synthetase (Iso-C14:0) (rxn13667_c0), EC 2.3.1.179, 2.3.1.41
   12 H+ + 8 NADPH + 4 Malonyl-acyl-carrierprotein- + Iso-C6:0 ACP -> 4 CO2 + 4 H2O + 8 NADP + 4 ACP + Iso-C14:0 ACP  (cytosol)
   Genes: NOEMGP_14440

27. b-ketoacyl synthetase (Iso-C15:0) (rxn13668_c0), EC 2.3.1.179, 2.3.1.41
   12 H+ + 8 NADPH + 4 Malonyl-acyl-carrierprotein- + Iso-C7:0 ACP -> 4 CO2 + 4 H2O + 8 NADP + 4 ACP + iso-C15:0 ACP  (cytosol)
   Genes: NOEMGP_14440

28. b-ketoacyl synthetase (C15:0) (rxn13669_c0), EC 2.3.1.179, 2.3.1.41
   15 H+ + 10 NADPH + 5 Malonyl-acyl-carrierprotein- + Fatty Acid (n-C5:0 ACP) -> 5 CO2 + 5 H2O + 10 NADP + 5 ACP + pentadecanoyl-ACP (n-C15:0ACP)  (cytosol)
   Genes: NOEMGP_14440

29. b-ketoacyl synthetase (Iso-C16:0) (rxn13671_c0), EC 2.3.1.179, 2.3.1.41
   15 H+ + 10 NADPH + 5 Malonyl-acyl-carrierprotein- + Iso-C6:0 ACP -> 5 CO2 + 5 H2O + 10 NADP + 5 ACP + Iso-C16:0 ACP  (cytosol)
   Genes: NOEMGP_14440

30. b-ketoacyl synthetase (C17:0) (rxn13673_c0), EC 2.3.1.179, 2.3.1.41
   18 H+ + 12 NADPH + 6 Malonyl-acyl-carrierprotein- + Fatty Acid (n-C5:0 ACP) -> 6 CO2 + 6 H2O + 12 NADP + 6 ACP + heptadecanoyl-ACP (n-C17:0ACP)  (cytosol)
   Genes: NOEMGP_14440

31. MALONYL-ACPDECARBOX-RXN (rxn27984_c0), EC 2.3.1.179, 2.3.1.41
   H+ + Malonyl-acyl-carrierprotein- -> CO2 + Acetyl-ACP  (cytosol)
   Genes: NOEMGP_14440

32. Acyl-[acyl-carrier-protein]:malonyl-[acyl-carrier-protein] C-acyltransferase (decarboxylating) (rxn05347_c0), EC 2.3.1.179, 2.3.1.41
   H+ + Malonyl-acyl-carrierprotein- + Acetyl-ACP -> CO2 + Acetoacetyl-ACP + ACP  (cytosol)
   Genes: NOEMGP_14415 or NOEMGP_14430 or NOEMGP_14440
   KEGG R04355; MetaNetX MNXR100912